Bifidobacterium longum NCC2705 (yash-yadav-official/Community_FastSL): Phenylalanine metabolism
Organism: Bifidobacterium longum NCC2705
11 reactions and 11 genes.

reaction | equation | compartment | EC | gene rule | PMID
3-deoxy-D-arabino-heptulosonate 7-phosphate synthetase | D-Erythrose 4-phosphate + Water + Phosphoenolpyruvate → 2-Dehydro-3-deoxy-D-arabino-heptonate 7-phosphate + hydrogenphosphate | cytoplasm | 4.1.2.15 | 206672.9.peg.1057 and 206672.9.peg.1059 | -
3-dehydroquinate synthase | 2-Dehydro-3-deoxy-D-arabino-heptonate 7-phosphate → 3-Dehydroquinate + hydrogenphosphate | cytoplasm | 4.2.3.4 | 206672.9.peg.572 | -
3-dehydroquinate dehydratase, irreversible | 3-Dehydroquinate → 3-Dehydroshikimate + Water | cytoplasm | 4.2.1.10 | 206672.9.peg.571 | -
shikimate dehydrogenase | 3-Dehydroshikimate + proton + Nicotinamide adenine dinucleotide phosphate - reduced ⇌ Nicotinamide adenine dinucleotide phosphate + Shikimate | cytoplasm | 1.1.1.25 | 206672.9.peg.403 | -
shikimate kinase | ATP + Shikimate → ADP + proton + Shikimate 5-phosphate | cytoplasm | 2.7.1.71 | 206672.9.peg.572 | -
3-phosphoshikimate 1-carboxyvinyltransferase | Phosphoenolpyruvate + Shikimate 5-phosphate ⇌ 5-O-(1-Carboxyvinyl)-3-phosphoshikimate + hydrogenphosphate | cytoplasm | 2.5.1.19 | 206672.9.peg.673 | -
chorismate synthase | 5-O-(1-Carboxyvinyl)-3-phosphoshikimate → chorismate + hydrogenphosphate | cytoplasm | 4.2.3.5 | 206672.9.peg.574 | -
chorismate mutase | chorismate → Prephenate | cytoplasm | 5.4.99.5 | 206672.9.peg.1139 | -
L-arogenate:2-oxoglutarate aminotransferase | L-Arogenate + Oxaloacetate ⇌ L-aspartate(1-) + Prephenate | cytoplasm | 2.6.1.57 | 206672.9.peg.484 | -
prephenate dehydratase | proton + Prephenate → carbon dioxide + Water + keto-phenylpyruvate | cytoplasm | 4.2.1.51 | 206672.9.peg.241 | -
Phenylalanine Transaminase | 2-Oxoglutarate + L-phenylalanine ⇌ L-glutamate(1-) + keto-phenylpyruvate | cytoplasm | 2.6.1.1, 2.6.1.42, 2.6.1.5, 2.6.1.57, 2.6.1.58, 2.6.1.9 | 206672.9.peg.145 | -

Genes: 206672.9.peg.1139, 206672.9.peg.574, 206672.9.peg.1057, 206672.9.peg.1059, 206672.9.peg.572, 206672.9.peg.571, 206672.9.peg.484, 206672.9.peg.145, 206672.9.peg.241, 206672.9.peg.673, 206672.9.peg.403